Organism: Mus musculus
Category: Metabolic
Propagated by homology from PW038476

Summary
A triglyceride (TG, triacylglycerol, TAG, or triacylglyceride) is an ester derived from glycerol and three fatty acids. Triglycerides are the main constituents of body fat in humans and other animals, as well as vegetable fat. They are also present in the blood to enable the bidirectional transference of adipose fat and blood glucose from the liver, and are a major component of human skin oils (Wikipedia). De novo biosynthesis of triglycerides is also known as the phosphatidic acid pathway, and it is mainly associated with the liver and adipose tissue. All membrane-localized enzymes are coloured dark green in the image. First, dihydroxyacetone phosphate (or glycerone phosphate) from glycolysis is used by the cytosolic enzyme glycerol-3-phosphate dehydrogenase [NAD(+)] to synthesize sn-glycerol 3-phosphate. Second, the mitochondrial outer membrane enzyme glycerol-3-phosphate acyltransferase esterifies an acyl-group to the sn-1 position of sn-glycerol 3-phosphate to form 1-acyl-sn-glycerol 3-phosphate (lysophosphatidic acid or LPA). The next three steps are localized to the endoplasmic reticulum membrane. The enzyme 1-acyl-sn-glycerol-3-phosphate acyltransferase converts LPA into phosphatidic acid (1,2-diacyl-sn-glycerol 3-phosphate) by esterifying an acyl-group to the sn-2 position of the glycerol backbone. Next, magnesium-dependent phosphatidate phosphatase catalyzes the conversion of phosphatidic acid into diacylglycerol. Last, the enzyme diacylglycerol O-acyltransferase synthesizes triacylglycerol from diacylglycerol and a fatty acyl-CoA.

Reactions
1. NADH + Dihydroxyacetone phosphate + Hydrogen Ion => NAD + Glycerol 3-phosphate; catalyst: Glycerol-3-phosphate dehydrogenase [NAD(+)], cytoplasmic (Gpd1)
2. Octanoyl-CoA + Glycerol 3-phosphate => Coenzyme A + LPA(8:0/0:0); catalyst: Glycerol-3-phosphate acyltransferase 1, mitochondrial (Gpam)
3. Transport: LPA(8:0/0:0) [Mitochondrial Outer Membrane] => LPA(8:0/0:0) [Endoplasmic Reticulum Membrane]
4. LPA(8:0/0:0) + Isotridecanoyl-CoA => Coenzyme A + PA(8:0/i-13:0); catalyst: 1-acyl-sn-glycerol-3-phosphate acyltransferase beta (Agpat2)
5. Water + PA(8:0/i-13:0) => DG(8:0/i-13:0/0:0) + Phosphate; catalyst: Phosphatidate phosphatase LPIN1 (Lpin1)
6. DG(8:0/i-13:0/0:0) + Isodocosanoyl-CoA => Coenzyme A + TG(8:0/i-13:0/i-22:0); catalyst: Diacylglycerol O-acyltransferase 1 (Dgat1)

Linked pathways
Glycolysis via Dihydroxyacetone phosphate

Proteins
Diacylglycerol O-acyltransferase 1 (Dgat1, Q9Z2A7); Glycerol-3-phosphate acyltransferase 1, mitochondrial (Gpam, Q61586); Phosphatidate phosphatase LPIN1 (Lpin1, Q91ZP3); 1-acyl-sn-glycerol-3-phosphate acyltransferase beta (Agpat2, Q8K3K7); Glycerol-3-phosphate dehydrogenase [NAD(+)], cytoplasmic (Gpd1, P13707)

Metabolites
Coenzyme A; DG(8:0/i-13:0/0:0); Dihydroxyacetone phosphate; Glycerol 3-phosphate; Hydrogen Ion; Isodocosanoyl-CoA; Isotridecanoyl-CoA; LPA(8:0/0:0); NAD; NADH; Octanoyl-CoA; PA(8:0/i-13:0); Phosphate; TG(8:0/i-13:0/i-22:0); Water

References
PMID 8944226

Pathway: De Novo Triacylglycerol Biosynthesis TG(8:0/i-13:0/i-22:0) (SMP0102998, PW104038)